One subsystem of AGORA2 Variovorax paradoxus 4MFCol3 1, a genome-scale metabolic model of Variovorax paradoxus 4MFCol3 1, version 2.01: 9 reactions and 10 genes.

1. Ferrochelatase, Cytosol
   Fe2+ + Protoporphyrin -> 2 H+ + Protoheme  (cytosol)
   Genes: D461_RS0131395

2. Heme O synthase, EC 2.5.1.-
   Farnesyl diphosphate + H2O + Protoheme -> Heme O + Diphosphate  (cytosol)
   Genes: D461_RS0127645

3. glutamate-1-semialdehyde aminotransferase, EC 5.4.3.8
   L-Glutamate 1-semialdehyde <-> 5-Amino-4-oxopentanoate  (cytosol)
   Genes: D461_RS0124105 or D461_RS0122955 or D461_RS0114520

4. Porphobilinogen Synthase, EC 4.2.1.24
   2 5-Amino-4-oxopentanoate -> 2 H2O + H+ + Porphobilinogen  (cytosol)
   Genes: D461_RS0116725

5. Hydroxymethylbilane Synthase, EC 2.5.1.61, 4.3.1.8
   H2O + 4 Porphobilinogen -> Hydroxymethylbilane + 4 Ammonium  (cytosol)
   Genes: D461_RS0104030

6. Uroporphyrinogen-Iii Synthase, EC 4.2.1.75
   Hydroxymethylbilane -> H2O + Uroporphyrinogen III  (cytosol)
   Genes: D461_RS0104035

7. Uroporphyrinogen Decarboxylase (Uroporphyrinogen Iii), EC 4.1.1.37
   4 H+ + Uroporphyrinogen III -> 4 CO2 + Coproporphyrinogen III  (cytosol)
   Genes: D461_RS0107955

8. Coproporphyrinogen Oxidase (O2 Required), EC 1.3.3.3
   Coproporphyrinogen III + 2 H+ + O2 -> 2 CO2 + 2 H2O + Protoporphyrinogen IX  (cytosol)
   Genes: D461_RS0115875

9. uroporphyrinogen decarboxylase (uroporphyrinogen I), EC 4.1.1.37
   UroporphyrinogenI + 4 H+ -> 4 CO2 + Coproporphyrinogen I  (cytosol)
   Genes: D461_RS0107955

Subsystem: Heme synthesis